One subsystem of Pseudomonas_E_sp_S36_bc31_testmultiplegenomes (TheMEMOLab/SalmonMicrobialGenomeAtlas_SMGA), a genome-scale metabolic model of an organism or community that the file does not name: 4 reactions and 5 genes.

1. Propinol Adenylate:Coa Ligase (AMP-Forming) Ec:6.2.1.17 Ec:6.2.1.1
   Propinol adenylate + CoA <-> AMP + H+ + Propanoyl-CoA  (cytosol)
   Genes: Pseudomonas_E_sp._S36_bc31__testmultiplegenomes.RAST.CDS.5159 or Pseudomonas_E_sp._S36_bc31__testmultiplegenomes.RAST.CDS.5762

2. ATP:(R)-Glycerate 3-Phosphotransferase Ec:2.7.1.31
   ATP + D-glycerate -> 3-Phospho-D-glycerate + ADP + H+  (cytosol)
   Genes: Pseudomonas_E_sp._S36_bc31__testmultiplegenomes.RAST.CDS.1211

3. Isocitrate:NADP+ Oxidoreductase (Decarboxylating) Ec:1.1.1.42
   Isocitrate + NADP+ <-> oxalatosuccinate(3-) + H+ + NADPH  (cytosol)
   Genes: Pseudomonas_E_sp._S36_bc31__testmultiplegenomes.RAST.CDS.453 or Pseudomonas_E_sp._S36_bc31__testmultiplegenomes.RAST.CDS.454

4. Oxalosuccinate:NADP+ Oxidoreductase (Decarboxylating) Ec:1.1.1.42
   oxalatosuccinate(3-) + H+ -> 2-Oxoglutarate + CO2  (cytosol)
   Genes: Pseudomonas_E_sp._S36_bc31__testmultiplegenomes.RAST.CDS.454 or Pseudomonas_E_sp._S36_bc31__testmultiplegenomes.RAST.CDS.453

Genes: Pseudomonas_E_sp._S36_bc31__testmultiplegenomes.RAST.CDS.454, Pseudomonas_E_sp._S36_bc31__testmultiplegenomes.RAST.CDS.453, Pseudomonas_E_sp._S36_bc31__testmultiplegenomes.RAST.CDS.5159, Pseudomonas_E_sp._S36_bc31__testmultiplegenomes.RAST.CDS.5762, Pseudomonas_E_sp._S36_bc31__testmultiplegenomes.RAST.CDS.1211

Subsystem: Unassigned